Lysine metabolism in an organism or community that the file does not name
Subsystem of Cola_base (Unsaif/metabolic_modelling_advancements), a genome-scale metabolic model of an organism or community that the file does not name. It holds 16 reactions and 8 genes.
The model file names no subsystems; reactions are grouped by the subsystem or pathway that their identifiers have in BiGG, VMH, KEGG or MetaCyc, so a group may be only a fragment of its pathway.

1. Lysine oxygenase (LYSMO), EC 1.13.12.2
   L-Lysine + O2 -> CO2 + H+ + H2O + 5-Aminopentanamide  (cytosol)

2. APENTAMAH, EC 3.5.1.30
   H2O + 5-Aminopentanamide -> 5-Aminopentanoate + Ammonia  (cytosol)
   Genes: WP_015265703.1

3. 5-aminopentanoate:2-oxoglutarate aminotransferase (APTNAT), EC 2.6.1.48
   2-Oxoglutarate + 5-Aminopentanoate <-> L-Glutamate + 5-Oxopentanoate  (cytosol)

4. 2 aminoadipate transaminase (AATA), EC 2.6.1.39
   L-Glutamate + 2 Oxoadipate <-> 2-Oxoglutarate + L 2 Aminoadipate  (cytosol)

5. Glutarate-semialdehyde:NAD+ oxidoreductase (OXPTNDH), EC 1.2.1.20
   H2O + NAD+ + 5-Oxopentanoate -> 2 H+ + NADH + Glutarate  (cytosol)
   Genes: WP_015267483.1 or WP_015267576.1

6. Glutaryl-CoA synthetase (GLCOAS), EC 6.2.1.6
   ATP + CoA + Glutarate -> ADP + Phosphate + Glutaryl-CoA  (cytosol)
   Genes: WP_015263887.1

7. Glutaryl-CoA dehydrogenase (citosol) (GLUTCOADHc), EC 1.3.99.7
   FAD + H+ + Glutaryl-CoA -> Crotonoyl-CoA + CO2 + FADH2  (cytosol)
   Genes: WP_015266780.1

8. Lysine racemase (LYSRC), EC 5.1.1.9
   L-Lysine <-> D-Lysine  (cytosol)

9. D Lysinepyruvate aminotransferase (DLYSPYRAT)
   Pyruvate + D-Lysine <-> D-Alanine + 6-Amino-2-oxohexanoate  (cytosol)

10. PPD2CSPp spontaneous cyclization reaction (AOXHEXCYCL)
   6-Amino-2-oxohexanoate <-> H2O + Delta1-Piperideine-2-carboxylate  (cytosol)

11. L PipecolateNADP 2 oxidoreductase (1PPDCRc), EC 1.5.1.21
   H+ + NADPH + Delta1-Piperideine-2-carboxylate -> NADP+ + L-Pipecolate  (cytosol)

12. L Pipecolateoxygen 1 6 oxidoreductase (LPCOXc), EC 1.5.3.7
   O2 + L-Pipecolate -> H+ + Hydrogen peroxide + 2,3,4,5-Tetrahydropyridine-2-carboxylate  (cytosol)

13. AAPSAS (AADSACYCL), EC 1.2.1.31, 1.4.1.18
   H+ + H2O + 2,3,4,5-Tetrahydropyridine-2-carboxylate <-> L 2 Aminoadipate 6 semialdehyde  (cytosol)

14. L-aminoadipate-semialdehyde dehydrogenase (NADH) (AASAD3), EC 1.2.1.31
   H2O + NAD+ + L 2 Aminoadipate 6 semialdehyde -> 2 H+ + NADH + L 2 Aminoadipate  (cytosol)
   Genes: WP_015264380.1

15. 2 Oxoadipatelipoamde 2 oxidoreductase decarboxylating and acceptor succinylating (OXOADLR), EC 1.2.4.2
   H+ + 2 Oxoadipate + Lipoamide -> CO2 + S-Glutaryldihydrolipoamide  (cytosol)
   Genes: WP_015264613.1

16. Glutaryl CoAdihydrolipoamide S succinyltransferase (GLCOASYNT), EC 2.3.1.61
   CoA + S-Glutaryldihydrolipoamide -> Dihydrolipoamide + Glutaryl-CoA  (cytosol)
   Genes: WP_015264614.1

Genes: WP_015264380.1, WP_015265703.1, WP_015263887.1, WP_015264614.1, WP_015266780.1, WP_015264613.1, WP_015267483.1, WP_015267576.1